One subsystem of Model Exported from COBRA Toolbox (emilpaulitz/PCM), a genome-scale metabolic model of Arabidopsis thaliana: 4 reactions.

reaction | equation | compartment | EC | gene rule | PMID
phytyl ester synthase | [FA0706] 16:0-acp [Hexadecanoyl-[acyl-carrier-protein]] [chloroplast] + [GL0201] DG(16:0/16:0) [chloroplastMembrane] → holo-[acyl-carrier-protein] [chloroplast] + [GL0301] TG(16:0/16:0/16:0) [plastoglobuli] | several | 2.3.1.- | - | -
phytyl ester synthase | [FA0706] 16:0-acp [Hexadecanoyl-[acyl-carrier-protein]] [chloroplast] + [GL0201] DG(18:2(9Z,12Z)/18:2(9Z,12Z)) [chloroplastMembrane] → holo-[acyl-carrier-protein] [chloroplast] + [GL0301] TG(18:2(9Z,12Z)/18:2(9Z,12Z)/16:0) [plastoglobuli] | several | 2.3.1.- | - | -
phytyl ester synthase | [FA0706] 18:0-acp [Stearoyl-(acyl-carrier-protein)] [chloroplast] + [GL0201] DG(16:0/16:0) [chloroplastMembrane] → holo-[acyl-carrier-protein] [chloroplast] + [GL0301] TG(16:0/16:0/18:0) [plastoglobuli] | several | 2.3.1.- | - | -
phytyl ester synthase | [FA0706] 18:0-acp [Stearoyl-(acyl-carrier-protein)] [chloroplast] + [GL0201] DG(18:2(9Z,12Z)/18:2(9Z,12Z)) [chloroplastMembrane] → holo-[acyl-carrier-protein] [chloroplast] + [GL0301] TG(18:2(9Z,12Z)/18:2(9Z,12Z)/18:0) [plastoglobuli] | several | 2.3.1.- | - | -

Subsystem: lipid remodeling, cold stress